Pathway: Citrate cycle (TCA cycle) - Wolbachia endosymbiont of Ostrinia furnacalis
KEGG pathway wex00020
Organism: Wolbachia endosymbiont of Ostrinia furnacalis (Prokaryotes > Bacteria > Alphaproteobacteria > Wolbachia)
The steps and any description are KEGG's general ones. This genome's genes are matched to them by orthology.
Class: Metabolism > Carbohydrate metabolism

The citrate cycle (TCA cycle, Krebs cycle) is an important aerobic pathway for the final steps of the oxidation of carbohydrates and fatty acids. The cycle starts with acetyl-CoA, the activated form of acetate, derived from glycolysis and pyruvate oxidation for carbohydrates and from beta oxidation of fatty acids. The two-carbon acetyl group in acetyl-CoA is transferred to the four-carbon compound of oxaloacetate to form the six-carbon compound of citrate. In a series of reactions two carbons in citrate are oxidized to CO2 and the reaction pathway supplies NADH for use in the oxidative phosphorylation and other metabolic processes. The pathway also supplies important precursor metabolites including 2-oxoglutarate. At the end of the cycle the remaining four-carbon part is transformed back to oxaloacetate. According to the genome sequence data, many organisms seem to lack genes for the full cycle, but contain genes for specific segments.

[Citrate cycle (TCA cycle, Krebs cycle) (module M00009, complete in this genome)]
Step 1: Acetyl-CoA + Oxaloacetate <=> Citrate. Citrate + CoA <=> Acetyl-CoA + H2O + Oxaloacetate (R00351, EC 2.3.3.1). Catalysed by citrate synthase: M1L25_000830.
Step 2: Citrate <=> Isocitrate. Citrate <=> cis-Aconitate + H2O (R01325, EC 4.2.1.3). Catalysed by aconitate hydratase A / 2-methylisocitrate dehydratase: acnA (M1L25_000266). Then: Isocitrate <=> cis-Aconitate + H2O (R01900, EC 4.2.1.3). Catalysed by aconitate hydratase A / 2-methylisocitrate dehydratase: acnA. Alternatively: Citrate <=> Isocitrate (R01324, EC 4.2.1.3). Catalysed by aconitate hydratase A / 2-methylisocitrate dehydratase: acnA.
Step 3: Isocitrate => 2-Oxoglutarate. Isocitrate + NADP+ <=> Oxalosuccinate + NADPH + H+ (R01899, EC 1.1.1.42). Catalysed by isocitrate dehydrogenase: icd (M1L25_000999). Then: Oxalosuccinate <=> 2-Oxoglutarate + CO2 (R00268, EC 1.1.1.42). Catalysed by isocitrate dehydrogenase: icd. Alternatively: Isocitrate + NADP+ <=> 2-Oxoglutarate + CO2 + NADPH + H+ (R00267, EC 1.1.1.42). Catalysed by isocitrate dehydrogenase: icd.
Step 4: 2-Oxoglutarate + Enzyme N6-(lipoyl)lysine => [Dihydrolipoyllysine-residue succinyltransferase] S-succinyldihydrolipoyllysine. 2-Oxoglutarate + Thiamin diphosphate <=> 3-Carboxy-1-hydroxypropyl-ThPP + CO2 (R00621, EC 1.2.4.2). Catalysed by 2-oxoglutarate dehydrogenase E1 component: M1L25_001034. Then: 3-Carboxy-1-hydroxypropyl-ThPP + Enzyme N6-(lipoyl)lysine <=> [Dihydrolipoyllysine-residue succinyltransferase] S-succinyldihydrolipoyllysine + Thiamin diphosphate (R03316, EC 1.2.4.2). Catalysed by 2-oxoglutarate dehydrogenase E1 component: M1L25_001034. Alternatively: 2-Oxoglutarate + Enzyme N6-(lipoyl)lysine <=> [Dihydrolipoyllysine-residue succinyltransferase] S-succinyldihydrolipoyllysine + CO2 (R01700, EC 1.2.4.2). Catalysed by 2-oxoglutarate dehydrogenase E1 component: M1L25_001034.
Step 5: [Dihydrolipoyllysine-residue succinyltransferase] S-succinyldihydrolipoyllysine <=> Succinyl-CoA + Enzyme N6-(dihydrolipoyl)lysine. Succinyl-CoA + Enzyme N6-(dihydrolipoyl)lysine <=> CoA + [Dihydrolipoyllysine-residue succinyltransferase] S-succinyldihydrolipoyllysine (R02570, EC 2.3.1.61). Catalysed by 2-oxoglutarate dehydrogenase E2 component (dihydrolipoamide succinyltransferase): odhB (M1L25_000525).
Step 6: Enzyme N6-(dihydrolipoyl)lysine <=> Enzyme N6-(lipoyl)lysine. Enzyme N6-(dihydrolipoyl)lysine + NAD+ <=> Enzyme N6-(lipoyl)lysine + NADH + H+ (R07618, EC 1.8.1.4). Catalysed by dihydrolipoyl dehydrogenase: lpdA (M1L25_000229), lpdA (M1L25_000508).
Step 7: Succinyl-CoA <=> Succinate. ATP + Succinate + CoA <=> ADP + Orthophosphate + Succinyl-CoA (R00405, EC 6.2.1.5). Catalysed by succinyl-CoA synthetase alpha subunit: sucD (M1L25_000955); succinyl-CoA synthetase beta subunit: sucC (M1L25_000956).
Step 8: Succinate <=> Fumarate. Quinone + Succinate <=> Hydroquinone + Fumarate (R02164, EC 1.3.5.1). Catalysed by succinate dehydrogenase flavoprotein subunit: M1L25_000978; succinate dehydrogenase iron-sulfur subunit: M1L25_000789; succinate dehydrogenase cytochrome b subunit: sdhC (M1L25_000245); succinate dehydrogenase membrane anchor subunit: sdhD (M1L25_000246).
Step 9: Fumarate <=> (S)-Malate. (S)-Malate <=> Fumarate + H2O (R01082, EC 4.2.1.2). Catalysed by fumarate hydratase, class II: fumC (M1L25_000564).
Step 10: (S)-Malate <=> Oxaloacetate. (S)-Malate + NAD+ <=> Oxaloacetate + NADH + H+ (R00342, EC 1.1.1.37). Catalysed by malate dehydrogenase: mdh (M1L25_000115).

[Pyruvate oxidation, pyruvate => acetyl-CoA (module M00307, complete in this genome)]
Step 1: Pyruvate + Thiamin diphosphate => 2-(alpha-Hydroxyethyl)thiamine diphosphate. Pyruvate + Thiamin diphosphate <=> 2-(alpha-Hydroxyethyl)thiamine diphosphate + CO2 (R00014, EC 1.2.4.1). Catalysed by pyruvate dehydrogenase E1 component subunit alpha: pdhA (M1L25_000505); pyruvate dehydrogenase E1 component subunit beta: M1L25_000699.
Step 2: 2-(alpha-Hydroxyethyl)thiamine diphosphate + Enzyme N6-(lipoyl)lysine <=> [Dihydrolipoyllysine-residue acetyltransferase] S-acetyldihydrolipoyllysine + Thiamin diphosphate (R03270, EC 1.2.4.1). Catalysed by pyruvate dehydrogenase E1 component subunit alpha: pdhA; pyruvate dehydrogenase E1 component subunit beta: M1L25_000699.
Step 3: [Dihydrolipoyllysine-residue acetyltransferase] S-acetyldihydrolipoyllysine <=> Acetyl-CoA + Enzyme N6-(dihydrolipoyl)lysine. Acetyl-CoA + Enzyme N6-(dihydrolipoyl)lysine <=> CoA + [Dihydrolipoyllysine-residue acetyltransferase] S-acetyldihydrolipoyllysine (R02569, EC 2.3.1.12). Catalysed by pyruvate dehydrogenase E2 component (dihydrolipoyllysine-residue acetyltransferase): M1L25_001111.
* Alternative to steps 1-3: Pyruvate => Acetyl-CoA. Pyruvate + CoA + NAD+ <=> Acetyl-CoA + CO2 + NADH + H+ (R00209, EC 1.2.1.104). Catalysed by pyruvate dehydrogenase E1 component subunit alpha: pdhA; pyruvate dehydrogenase E1 component subunit beta: M1L25_000699; dihydrolipoyl dehydrogenase: lpdA; pyruvate dehydrogenase E2 component (dihydrolipoyllysine-residue acetyltransferase): M1L25_001111.
Step 4: Enzyme N6-(dihydrolipoyl)lysine <=> Enzyme N6-(lipoyl)lysine. Reaction R07618 (lpdA), as in step 6 of module M00009.

[Compounds on the reference map, across all species]
Pyruvate; Acetyl-CoA; 2-Oxoglutarate; Oxaloacetate; Succinate; Thiamin diphosphate; Phosphoenolpyruvate; Succinyl-CoA; Fumarate; (S)-Malate; Citrate; Isocitrate; cis-Aconitate; 2-(alpha-Hydroxyethyl)thiamine diphosphate; Oxalosuccinate; 3-Carboxy-1-hydroxypropyl-ThPP; Enzyme N6-(lipoyl)lysine; Enzyme N6-(dihydrolipoyl)lysine; [Dihydrolipoyllysine-residue succinyltransferase] S-succinyldihydrolipoyllysine; [Dihydrolipoyllysine-residue acetyltransferase] S-acetyldihydrolipoyllysine

[Modules complete in this genome]
* Citrate cycle, first carbon oxidation, oxaloacetate => 2-oxoglutarate (M00010)
* Citrate cycle, second carbon oxidation, 2-oxoglutarate => oxaloacetate (M00011)
* Citrate cycle (TCA cycle, Krebs cycle) (M00009)
* Pyruvate oxidation, pyruvate => acetyl-CoA (M00307)

[Related pathways]
* Glycolysis / Gluconeogenesis; Fatty acid biosynthesis; Oxidative phosphorylation; Arginine biosynthesis; Alanine, aspartate and glutamate metabolism; Valine, leucine and isoleucine degradation; D-Amino acid metabolism; Glyoxylate and dicarboxylate metabolism
